blankName (saracardoso/Metabolic_Models): Biotin metabolism
Organism: Homo sapiens
14 reactions and 4 genes.

reaction | equation | compartment | EC | gene rule | PMID
MAR07662 | biocytin + H2O -> biotin + lysine | nucleus | 3.5.1.12 | BTD | -
MAR07663 | biocytin + H2O -> biotin + lysine | extracellular | 3.5.1.12 | BTD | -
MAR07661 | biocytin + H2O -> biotin + lysine | cytosol | 3.5.1.12 | BTD | -
MAR07668 | ATP + biotin + H+ -> biotinyl-5-AMP + PPi | cytosol | 6.3.4.9, 6.3.4.10, 6.3.4.11, 6.3.4.15 | HLCS | -
MAR07670 | apoC-lys + biotinyl-5-AMP -> AMP + apoC-lys_btn + H+ | cytosol | 6.3.4.9, 6.3.4.10, 6.3.4.11, 6.3.4.15 | HLCS | -
MAR07671 | apoC-lys_btn + H2O -> MAM00185c + biocytin | cytosol | 3.4.-.- | - | -
MAR07669 | MAM00185c + lysine -> apoC-lys + H+ + H2O | cytosol | - | - | -
MAR07672 | apoC-lys_btn + ATP + HCO3- -> ADP + carboxybiotin-carboxyl-carrier + H+ + Pi | cytosol | 6.3.4.14 | ACACB or ACACA | - Closed in the default model.
MAR07673 | acetyl-CoA + carboxybiotin-carboxyl-carrier -> apoC-lys_btn + malonyl-CoA | cytosol | 6.4.1.2 | ACACB or ACACA | - Closed in the default model.
MAR00073: Apocarboxylase Formation, Mitochondrial | lysine + MAM00185m -> H+ + H2O + apoC-lys | mitochondria | - | - | -
MAR00092: Holocarboxylase Synthestase (Biotin Protein Ligase), Mitochondrial | apoC-lys + biotinyl-5-AMP -> AMP + H+ + apoC-lys_btn | mitochondria | 3.5.1.12 | HLCS | -
MAR00074: Proteolysis of ApoC-Lys-Biotin, Mitochondrial | H2O + apoC-lys_btn -> MAM00185m + biocytin | mitochondria | - | - | -
MAR00091: Biotinidase (Biotin), Mitochondrial | H2O + biocytin -> lysine + biotin | mitochondria | 3.5.1.12 | BTD | 12459313, 15059618
MAR00086: Biotin-[Acetyl Coenzyme A-Carboxylase] Ligase, Mitochondrial | ATP + H+ + biotin -> PPi + biotinyl-5-AMP | mitochondria | 6.3.4.15 | HLCS | 12459313, 7842009

Genes: BTD, HLCS, ACACB, ACACA